A KEGG organism pathway
Organism: Azoarcus olearius DQS-4 (Prokaryotes > Bacteria > Betaproteobacteria > Azoarcus)
Genes are placed on KEGG's reference pathway by orthology. The organism may not use every step.

[Interactions and regulation (reference wiring, genes placed by orthology)]
* dqs_3933 [ptsI] activates dqs_3932 [ptsH] by phosphorylation.
* dqs_3932 [ptsH] activates dqs_3931 [manXa] by phosphorylation.
* dqs_3931 [manXa] is linked to D-Mannose 6-phosphate (relation type not given).
* D-Mannose is linked to dqs_3931 [manXa] (relation type not given).
* Nitrogen is linked to dqs_0512 [ptsN] (relation type not given).

[Genes]
* dqs_3933: putative phosphoenolpyruvate-protein phosphotransferase [K08483; EC 2.7.3.9]
* dqs_3932: putative phosphocarrier protein HPr [K02784]
* dqs_3931: putative IIA component of sugar transport PTS system [K02793; EC 2.7.1.191]
* dqs_0512: protein-Npi-phosphohistidine-sugar phosphotransferase [K02806; EC 2.7.1.-]

This pathway is Phosphotransferase system (PTS) - Azoarcus olearius DQS-4.
KEGG pathway aoa02060
Class: Environmental Information Processing > Membrane transport
